Pathway: Citrate cycle (TCA cycle) - Bordetella pertussis CS
KEGG pathway bpc00020
Organism: Bordetella pertussis CS (Prokaryotes > Bacteria > Betaproteobacteria > Bordetella)
Genes are placed on KEGG's reference pathway by orthology. The organism may not use every step.
Class: Metabolism > Carbohydrate metabolism

The citrate cycle (TCA cycle, Krebs cycle) is an important aerobic pathway for the final steps of the oxidation of carbohydrates and fatty acids. The cycle starts with acetyl-CoA, the activated form of acetate, derived from glycolysis and pyruvate oxidation for carbohydrates and from beta oxidation of fatty acids. The two-carbon acetyl group in acetyl-CoA is transferred to the four-carbon compound of oxaloacetate to form the six-carbon compound of citrate. In a series of reactions two carbons in citrate are oxidized to CO2 and the reaction pathway supplies NADH for use in the oxidative phosphorylation and other metabolic processes. The pathway also supplies important precursor metabolites including 2-oxoglutarate. At the end of the cycle the remaining four-carbon part is transformed back to oxaloacetate. According to the genome sequence data, many organisms seem to lack genes for the full cycle, but contain genes for specific segments.

Citrate cycle (TCA cycle, Krebs cycle) (module M00009, complete in this genome)
1) Acetyl-CoA + Oxaloacetate <=> Citrate. Citrate + CoA <=> Acetyl-CoA + H2O + Oxaloacetate (R00351, EC 2.3.3.1, 2.3.3.5). Catalysed by citrate synthase: BPTD_1338, gltA (BPTD_2316); 2-methylcitrate synthase: prpC (BPTD_2325).
2) Citrate <=> Isocitrate. Citrate <=> cis-Aconitate + H2O (R01325, EC 4.2.1.3). Catalysed by aconitate hydratase 2 / 2-methylisocitrate dehydratase: acnB (BPTD_1991); aconitate hydratase A / 2-methylisocitrate dehydratase: acnA (BPTD_1984). Then: Isocitrate <=> cis-Aconitate + H2O (R01900, EC 4.2.1.3). Catalysed by aconitate hydratase 2 / 2-methylisocitrate dehydratase: acnB; aconitate hydratase A / 2-methylisocitrate dehydratase: acnA. Alternatively: Citrate <=> Isocitrate (R01324, EC 4.2.1.3). Catalysed by aconitate hydratase 2 / 2-methylisocitrate dehydratase: acnB; aconitate hydratase A / 2-methylisocitrate dehydratase: acnA.
3) Isocitrate => 2-Oxoglutarate. Isocitrate + NADP+ <=> Oxalosuccinate + NADPH + H+ (R01899, EC 1.1.1.42). Catalysed by isocitrate dehydrogenase: icd (BPTD_2445). Then: Oxalosuccinate <=> 2-Oxoglutarate + CO2 (R00268, EC 1.1.1.42). Catalysed by isocitrate dehydrogenase: icd. Alternatively: Isocitrate + NADP+ <=> 2-Oxoglutarate + CO2 + NADPH + H+ (R00267, EC 1.1.1.42). Catalysed by isocitrate dehydrogenase: icd.
4) 2-Oxoglutarate + Enzyme N6-(lipoyl)lysine => [Dihydrolipoyllysine-residue succinyltransferase] S-succinyldihydrolipoyllysine. 2-Oxoglutarate + Thiamin diphosphate <=> 3-Carboxy-1-hydroxypropyl-ThPP + CO2 (R00621, EC 1.2.4.2). Catalysed by 2-oxoglutarate dehydrogenase E1 component: sucA (BPTD_1117). Then: 3-Carboxy-1-hydroxypropyl-ThPP + Enzyme N6-(lipoyl)lysine <=> [Dihydrolipoyllysine-residue succinyltransferase] S-succinyldihydrolipoyllysine + Thiamin diphosphate (R03316, EC 1.2.4.2). Catalysed by 2-oxoglutarate dehydrogenase E1 component: sucA. Alternatively: 2-Oxoglutarate + Enzyme N6-(lipoyl)lysine <=> [Dihydrolipoyllysine-residue succinyltransferase] S-succinyldihydrolipoyllysine + CO2 (R01700, EC 1.2.4.2). Catalysed by 2-oxoglutarate dehydrogenase E1 component: sucA.
5) [Dihydrolipoyllysine-residue succinyltransferase] S-succinyldihydrolipoyllysine <=> Succinyl-CoA + Enzyme N6-(dihydrolipoyl)lysine. Succinyl-CoA + Enzyme N6-(dihydrolipoyl)lysine <=> CoA + [Dihydrolipoyllysine-residue succinyltransferase] S-succinyldihydrolipoyllysine (R02570, EC 2.3.1.61). Catalysed by 2-oxoglutarate dehydrogenase E2 component (dihydrolipoamide succinyltransferase): odhB (BPTD_1118).
6) Enzyme N6-(dihydrolipoyl)lysine <=> Enzyme N6-(lipoyl)lysine. Enzyme N6-(dihydrolipoyl)lysine + NAD+ <=> Enzyme N6-(lipoyl)lysine + NADH + H+ (R07618, EC 1.8.1.4). Catalysed by dihydrolipoyl dehydrogenase: lpdA (BPTD_0625), lpdA (BPTD_0990), odhL (BPTD_1119), BPTD_1707.
7) Succinyl-CoA <=> Succinate. ATP + Succinate + CoA <=> ADP + Orthophosphate + Succinyl-CoA (R00405, EC 6.2.1.5). Catalysed by succinyl-CoA synthetase alpha subunit: sucD (BPTD_2500); succinyl-CoA synthetase beta subunit: sucC (BPTD_2501). Alternatively: Succinyl-CoA + Acetate <=> Acetyl-CoA + Succinate (R10343, EC 2.8.3.18). Catalysed by succinyl-CoA:acetate CoA-transferase: BPTD_2002.
8) Succinate <=> Fumarate. Quinone + Succinate <=> Hydroquinone + Fumarate (R02164, EC 1.3.5.1). Catalysed by succinate dehydrogenase flavoprotein subunit: sdhA (BPTD_2319); succinate dehydrogenase iron-sulfur subunit: sdhB (BPTD_2318); succinate dehydrogenase cytochrome b subunit: sdhC (BPTD_2321); succinate dehydrogenase membrane anchor subunit: sdhD (BPTD_2320).
9) Fumarate <=> (S)-Malate. (S)-Malate <=> Fumarate + H2O (R01082, EC 4.2.1.2). Catalysed by fumarate hydratase, class II: fumC (BPTD_0281).
10) (S)-Malate <=> Oxaloacetate. (S)-Malate + NAD+ <=> Oxaloacetate + NADH + H+ (R00342, EC 1.1.1.37). Catalysed by malate dehydrogenase: mdH (BPTD_2323).

Pyruvate oxidation, pyruvate => acetyl-CoA (module M00307, complete in this genome)
1) Pyruvate + Thiamin diphosphate => 2-(alpha-Hydroxyethyl)thiamine diphosphate. Pyruvate + Thiamin diphosphate <=> 2-(alpha-Hydroxyethyl)thiamine diphosphate + CO2 (R00014, EC 1.2.4.1). Catalysed by pyruvate dehydrogenase E1 component: aceE (BPTD_0988), aceE (BPTD_1114).
2) 2-(alpha-Hydroxyethyl)thiamine diphosphate + Enzyme N6-(lipoyl)lysine <=> [Dihydrolipoyllysine-residue acetyltransferase] S-acetyldihydrolipoyllysine + Thiamin diphosphate (R03270, EC 1.2.4.1). Catalysed by pyruvate dehydrogenase E1 component: aceE.
3) [Dihydrolipoyllysine-residue acetyltransferase] S-acetyldihydrolipoyllysine <=> Acetyl-CoA + Enzyme N6-(dihydrolipoyl)lysine. Acetyl-CoA + Enzyme N6-(dihydrolipoyl)lysine <=> CoA + [Dihydrolipoyllysine-residue acetyltransferase] S-acetyldihydrolipoyllysine (R02569, EC 2.3.1.12). Catalysed by pyruvate dehydrogenase E2 component (dihydrolipoyllysine-residue acetyltransferase): aceF (BPTD_0989).
  Alternative to steps 1-3: Pyruvate => Acetyl-CoA. Pyruvate + CoA + NAD+ <=> Acetyl-CoA + CO2 + NADH + H+ (R00209, EC 1.2.1.104). Catalysed by pyruvate dehydrogenase E1 component: aceE; dihydrolipoyl dehydrogenase: lpdA, odhL, BPTD_1707; pyruvate dehydrogenase E2 component (dihydrolipoyllysine-residue acetyltransferase): aceF.
4) Enzyme N6-(dihydrolipoyl)lysine <=> Enzyme N6-(lipoyl)lysine. Reaction R07618 (lpdA, odhL, BPTD_1707), as in step 6 of module M00009.

Compounds on the reference map, across all species
Pyruvate; Acetyl-CoA; 2-Oxoglutarate; Oxaloacetate; Succinate; Thiamin diphosphate; Phosphoenolpyruvate; Succinyl-CoA; Fumarate; (S)-Malate; Citrate; Isocitrate; cis-Aconitate; 2-(alpha-Hydroxyethyl)thiamine diphosphate; Oxalosuccinate; 3-Carboxy-1-hydroxypropyl-ThPP; Enzyme N6-(lipoyl)lysine; Enzyme N6-(dihydrolipoyl)lysine; [Dihydrolipoyllysine-residue succinyltransferase] S-succinyldihydrolipoyllysine; [Dihydrolipoyllysine-residue acetyltransferase] S-acetyldihydrolipoyllysine

Modules complete in this genome
  Citrate cycle, first carbon oxidation, oxaloacetate => 2-oxoglutarate (M00010)
  Citrate cycle, second carbon oxidation, 2-oxoglutarate => oxaloacetate (M00011)
  Citrate cycle (TCA cycle, Krebs cycle) (M00009)
  Pyruvate oxidation, pyruvate => acetyl-CoA (M00307)
  Methylcitrate cycle (M00982)

Related pathways
  Glycolysis / Gluconeogenesis; Ascorbate and aldarate metabolism; Fatty acid biosynthesis; Fatty acid degradation; Oxidative phosphorylation; Arginine biosynthesis; Alanine, aspartate and glutamate metabolism; Valine, leucine and isoleucine degradation; Tyrosine metabolism; D-Amino acid metabolism; Glyoxylate and dicarboxylate metabolism
